A KEGG organism pathway
Organism: Arthrobacter sp. QXT-31 (Prokaryotes > Bacteria > Actinomycetota > Arthrobacter)
The steps and any description are KEGG's general ones. This genome's genes are matched to them by orthology.

[Reactions]
* alpha-Aminopropiononitrile => Alanine. alpha-Aminopropiononitrile + 2 H2O <=> Alanine + Ammonia (R03542, EC 3.5.5.1). Catalysed by nitrilase: BWQ92_21125.
* gamma-Amino-gamma-cyanobutanoate => Glutamate. gamma-Amino-gamma-cyanobutanoate + 2 H2O <=> Glutamate + Ammonia (R01887, EC 3.5.5.1). Catalysed by nitrilase: BWQ92_21125.
* 3-Cyano-L-alanine => gamma-Glutamyl-beta-cyanoalanine. 3-Cyano-L-alanine + L-Glutamate <=> gamma-Glutamyl-beta-cyanoalanine + H2O (R03970, EC 2.3.2.2). Catalysed by gamma-glutamyltranspeptidase / glutathione hydrolase: BWQ92_22275, BWQ92_05610.
* 3-Aminopropiononitrile => gamma-Glutamyl-beta-aminopropiononitrile. 3-Aminopropiononitrile + L-Glutamate <=> gamma-Glutamyl-beta-aminopropiononitrile + H2O (R03971, EC 2.3.2.2). Catalysed by gamma-glutamyltranspeptidase / glutathione hydrolase: BWQ92_22275, BWQ92_05610.
* Dhurrin => (S)-4-Hydroxymandelonitrile. Dhurrin + H2O <=> (S)-4-Hydroxymandelonitrile + beta-D-Glucose (R10035, EC 3.2.1.21). Catalysed by beta-glucosidase: BWQ92_13795, BWQ92_16500.
* Glycine <=> L-Serine. 5,10-Methylenetetrahydrofolate + Glycine + H2O <=> Tetrahydrofolate + L-Serine (R00945, EC 2.1.2.1). Catalysed by glycine hydroxymethyltransferase: BWQ92_12755, BWQ92_06160, BWQ92_04200.
* Prunasin => Mandelonitrile. Prunasin + H2O <=> Mandelonitrile + D-Glucose (R02558, EC 3.2.1.21). Catalysed by beta-glucosidase: BWQ92_13795, BWQ92_16500.
* Amygdalin => Prunasin. Prunasin + D-Glucose <=> Amygdalin + H2O (R02985, EC 3.2.1.21). Catalysed by beta-glucosidase: BWQ92_13795, BWQ92_16500.
* Lotaustralin => (2R)-2-Hydroxy-2-methylbutanenitrile. Lotaustralin + H2O <=> (2R)-2-Hydroxy-2-methylbutanenitrile + beta-D-Glucose (R10039, EC 3.2.1.21). Catalysed by beta-glucosidase: BWQ92_13795, BWQ92_16500.
* Linamarin => Acetone cyanohydrin. Linamarin + H2O <=> Acetone cyanohydrin + beta-D-Glucose (R10040, EC 3.2.1.21). Catalysed by beta-glucosidase: BWQ92_13795, BWQ92_16500.

The pathway described above: Cyanoamino acid metabolism - Arthrobacter sp. QXT-31
KEGG pathway arq00460
Class: Metabolism > Metabolism of other amino acids
